Pathway: Phenylalanine, tyrosine and tryptophan biosynthesis - Listeria monocytogenes CLIP 80459 (serotype 4b)
KEGG pathway lmc00400
Organism: Listeria monocytogenes CLIP 80459 (serotype 4b) (Prokaryotes > Bacteria > Bacilli > Listeria)
The steps and any description are KEGG's general ones. This genome's genes are matched to them by orthology.
Class: Metabolism > Amino acid metabolism

Shikimate pathway, phosphoenolpyruvate + erythrose-4P => chorismate (module M00022, complete in this genome):
1) Phosphoenolpyruvate + D-Erythrose 4-phosphate => 2-Dehydro-3-deoxy-D-arabino-heptonate 7-phosphate. Phosphoenolpyruvate + D-Erythrose 4-phosphate + H2O <=> 2-Dehydro-3-deoxy-D-arabino-heptonate 7-phosphate + Orthophosphate (R01826, EC 2.5.1.54). Catalysed by 3-deoxy-7-phosphoheptulonate synthase / chorismate mutase: aroA (Lm4b_01611).
2) 2-Dehydro-3-deoxy-D-arabino-heptonate 7-phosphate => 3-Dehydroquinate. 2-Dehydro-3-deoxy-D-arabino-heptonate 7-phosphate <=> 3-Dehydroquinate + Orthophosphate (R03083, EC 4.2.3.4). Catalysed by 3-dehydroquinate synthase: aroB (Lm4b_01944).
3) 3-Dehydroquinate <=> 3-Dehydroshikimate. 3-Dehydroquinate <=> 3-Dehydroshikimate + H2O (R03084, EC 4.2.1.10). Catalysed by 3-dehydroquinate dehydratase I: Lm4b_00514.
4) 3-Dehydroshikimate <=> Shikimate. Shikimate + NADP+ <=> 3-Dehydroshikimate + NADPH + H+ (R02413, EC 1.1.1.25). Catalysed by shikimate dehydrogenase: Lm4b_01500.
5) Shikimate => Shikimate 3-phosphate. ATP + Shikimate <=> ADP + Shikimate 3-phosphate (R02412, EC 2.7.1.71). Catalysed by shikimate kinase: Lm4b_01763.
6) Shikimate 3-phosphate <=> 5-O-(1-Carboxyvinyl)-3-phosphoshikimate. Phosphoenolpyruvate + Shikimate 3-phosphate <=> Orthophosphate + 5-O-(1-Carboxyvinyl)-3-phosphoshikimate (R03460, EC 2.5.1.19). Catalysed by 3-phosphoshikimate 1-carboxyvinyltransferase: aroE (Lm4b_01940).
7) 5-O-(1-Carboxyvinyl)-3-phosphoshikimate => Chorismate. 5-O-(1-Carboxyvinyl)-3-phosphoshikimate <=> Chorismate + Orthophosphate (R01714, EC 4.2.3.5). Catalysed by chorismate synthase: aroF (Lm4b_01945).

Tryptophan biosynthesis, chorismate => tryptophan (module M00023, complete in this genome):
1) Chorismate => Anthranilate. Chorismate + Ammonia <=> Anthranilate + Pyruvate + H2O (R00985, EC 4.1.3.27). Catalysed by anthranilate synthase component I: trpE (Lm4b_01644); anthranilate synthase component II: trpG (Lm4b_01643). Alternatively: Chorismate + L-Glutamine <=> Anthranilate + Pyruvate + L-Glutamate (R00986, EC 4.1.3.27). Catalysed by anthranilate synthase component I: trpE; anthranilate synthase component II: trpG.
2) Anthranilate <=> N-(5-Phospho-D-ribosyl)anthranilate. N-(5-Phospho-D-ribosyl)anthranilate + Diphosphate <=> Anthranilate + 5-Phospho-alpha-D-ribose 1-diphosphate (R01073, EC 2.4.2.18). Catalysed by anthranilate phosphoribosyltransferase: trpD (Lm4b_01642).
3) N-(5-Phospho-D-ribosyl)anthranilate <=> 1-(2-Carboxyphenylamino)-1-deoxy-D-ribulose 5-phosphate (R03509, EC 5.3.1.24). Catalysed by phosphoribosylanthranilate isomerase: trpF (Lm4b_01640).
4) 1-(2-Carboxyphenylamino)-1-deoxy-D-ribulose 5-phosphate <=> Indoleglycerol phosphate. 1-(2-Carboxyphenylamino)-1-deoxy-D-ribulose 5-phosphate <=> Indoleglycerol phosphate + CO2 + H2O (R03508, EC 4.1.1.48). Catalysed by indole-3-glycerol phosphate synthase: trpC (Lm4b_01641).
5) Indoleglycerol phosphate <=> L-Tryptophan. L-Serine + Indoleglycerol phosphate <=> L-Tryptophan + D-Glyceraldehyde 3-phosphate + H2O (R02722, EC 4.2.1.20). Catalysed by tryptophan synthase alpha chain: trpA (Lm4b_01638); tryptophan synthase beta chain: trpB (Lm4b_01639).

Phenylalanine biosynthesis, chorismate => phenylpyruvate => phenylalanine (module M00024, partly present):
1) Chorismate <=> Prephenate (R01715, EC 5.4.99.5). Catalysed by chorismate mutase: Lm4b_01943; 3-deoxy-7-phosphoheptulonate synthase / chorismate mutase: aroA.
2) Prephenate => Phenylpyruvate. Prephenate <=> Phenylpyruvate + H2O + CO2 (R01373, EC 4.2.1.51). Catalysed by prephenate dehydratase: Lm4b_01546.
3) Phenylpyruvate <=> L-Phenylalanine. L-Phenylalanine + 2-Oxoglutarate <=> Phenylpyruvate + L-Glutamate (R00694, EC 2.6.1.1, 2.6.1.9). Catalysed by aspartate aminotransferase: aspB (Lm4b_01914); histidinol-phosphate aminotransferase: hisC (Lm4b_01942).

Tyrosine biosynthesis, chorismate => HPP => tyrosine (module M00025, partly present):
1) Chorismate <=> Prephenate. Reaction R01715 (Lm4b_01943, aroA), as in step 1 of module M00024.
2) Prephenate <=> 3-(4-Hydroxyphenyl)pyruvate. Prephenate + NAD+ <=> 3-(4-Hydroxyphenyl)pyruvate + CO2 + NADH + H+ (R01728, EC 1.3.1.12). Catalysed by prephenate dehydrogenase: tyrA (Lm4b_01941).
3) 3-(4-Hydroxyphenyl)pyruvate <=> L-Tyrosine. L-Tyrosine + 2-Oxoglutarate <=> 3-(4-Hydroxyphenyl)pyruvate + L-Glutamate (R00734, EC 2.6.1.1, 2.6.1.9). Catalysed by aspartate aminotransferase: aspB; histidinol-phosphate aminotransferase: hisC.

Further reactions:
L-Arogenate => L-Phenylalanine. L-Arogenate <=> L-Phenylalanine + H2O + CO2 (R00691, EC 4.2.1.51). Catalysed by prephenate dehydratase: Lm4b_01546.
Indoleglycerol phosphate <=> Indole. Indoleglycerol phosphate <=> Indole + D-Glyceraldehyde 3-phosphate (R02340, EC 4.2.1.20). Catalysed by tryptophan synthase alpha chain: trpA; tryptophan synthase beta chain: trpB.
Indole => L-Tryptophan. L-Serine + Indole <=> L-Tryptophan + H2O (R00674, EC 4.2.1.20). Catalysed by tryptophan synthase alpha chain: trpA; tryptophan synthase beta chain: trpB.

Modules complete in this genome:
Shikimate pathway, phosphoenolpyruvate + erythrose-4P => chorismate (M00022)
Tryptophan biosynthesis, chorismate => tryptophan (M00023)
